# Nucleotide metabolism - Chlamydia trachomatis L2b/Canada1
KEGG pathway ctlc01232
Organism: Chlamydia trachomatis L2b/Canada1 (Prokaryotes > Bacteria > Chlamydiota > Chlamydia)
Projected from a reference pathway through KEGG orthologs, so not all of it need apply to this organism.
Class: Pathway map

[Deoxyribonucleotide biosynthesis, ADP/GDP/CDP/UDP => dATP/dGTP/dCTP/dUTP (module M00053, complete in this genome)]
Step 1: ADP => dADP. dADP + Thioredoxin disulfide + H2O <=> Thioredoxin + ADP (R02017, EC 1.17.4.1). Catalysed by ribonucleoside-diphosphate reductase alpha chain: L2BCAN1_00882; ribonucleoside-diphosphate reductase beta chain: L2BCAN1_00883.
Step 2: dADP <=> dATP. ATP + dADP <=> ADP + dATP (R01137, EC 2.7.4.6). Catalysed by nucleoside-diphosphate kinase: L2BCAN1_00526.
Step 3: New starting compound: GDP => dGDP. dGDP + Thioredoxin disulfide + H2O <=> GDP + Thioredoxin (R02019, EC 1.17.4.1). Catalysed by ribonucleoside-diphosphate reductase alpha chain: L2BCAN1_00882; ribonucleoside-diphosphate reductase beta chain: L2BCAN1_00883.
Step 4: dGDP <=> dGTP. ATP + dGDP <=> ADP + dGTP (R01857, EC 2.7.4.6). Catalysed by nucleoside-diphosphate kinase: L2BCAN1_00526.
Step 5: New starting compound: CDP => dCDP. dCDP + Thioredoxin disulfide + H2O <=> Thioredoxin + CDP (R02024, EC 1.17.4.1). Catalysed by ribonucleoside-diphosphate reductase alpha chain: L2BCAN1_00882; ribonucleoside-diphosphate reductase beta chain: L2BCAN1_00883.
Step 6: dCDP <=> dCTP. ATP + dCDP <=> ADP + dCTP (R02326, EC 2.7.4.6). Catalysed by nucleoside-diphosphate kinase: L2BCAN1_00526.
Step 7: New starting compound: UDP <=> dUDP. dUDP + Thioredoxin disulfide + H2O <=> Thioredoxin + UDP (R02018, EC 1.17.4.1). Catalysed by ribonucleoside-diphosphate reductase alpha chain: L2BCAN1_00882; ribonucleoside-diphosphate reductase beta chain: L2BCAN1_00883.
Step 8: dUDP <=> dUTP. ATP + dUDP <=> ADP + dUTP (R02331, EC 2.7.4.6). Catalysed by nucleoside-diphosphate kinase: L2BCAN1_00526.

[Pyrimidine ribonucleotide biosynthesis, UMP => UDP/UTP,CDP/CTP (module M00052, complete in this genome)]
Step 1: UMP <=> UDP. ATP + UMP <=> ADP + UDP (R00158, EC 2.7.4.22). Catalysed by uridylate kinase: L2BCAN1_00717.
Step 2: UDP <=> UTP. ATP + UDP <=> ADP + UTP (R00156, EC 2.7.4.6). Catalysed by nucleoside-diphosphate kinase: L2BCAN1_00526.
Step 3: UTP => CTP. ATP + UTP + Ammonia <=> ADP + Orthophosphate + CTP (R00571, EC 6.3.4.2). Catalysed by CTP synthase: L2BCAN1_00185. Alternatively: ATP + UTP + L-Glutamine + H2O <=> ADP + Orthophosphate + CTP + L-Glutamate (R00573, EC 6.3.4.2). Catalysed by CTP synthase: L2BCAN1_00185.
Step 4: CTP <=> CDP. ATP + CDP <=> ADP + CTP (R00570, EC 2.7.4.6). Catalysed by nucleoside-diphosphate kinase: L2BCAN1_00526.

[Pyrimidine deoxyribonucleotide biosynthesis, UDP => dTTP (module M00938, partly present)]
Step 1: UDP <=> dUDP. Reaction R02018 (L2BCAN1_00882, L2BCAN1_00883), as in step 7 of module M00053.
Step 2: dUDP <=> dUTP. Reaction R02331 (L2BCAN1_00526), as in step 8 of module M00053.
Step 3: dUTP => dUMP. dUTP + H2O <=> dUMP + Diphosphate (R02100, EC 3.6.1.23). Catalysed by dUTP diphosphatase: L2BCAN1_00299.
Step 4: dUMP => dTMP. Reaction R02101 or R06613. No gene is listed for this step.
Step 5: dTMP => dTDP. ATP + dTMP <=> ADP + dTDP (R02094, EC 2.7.4.9). Catalysed by dTMP kinase: L2BCAN1_00190.
Step 6: dTDP <=> dTTP. ATP + dTDP <=> ADP + dTTP (R02093, EC 2.7.4.6). Catalysed by nucleoside-diphosphate kinase: L2BCAN1_00526.

[Adenine ribonucleotide degradation, AMP => Urate (module M00958, partly present)]
Step 1: AMP => IMP. Reaction R00181. No gene is listed for this step.
Step 2: IMP => Inosine. IMP + H2O <=> Inosine + Orthophosphate (R01126, EC 3.1.3.5). Catalysed by 5'/3'-nucleotidase: L2BCAN1_00223.
Step 3: From the substrate of step 1: AMP => Adenosine. AMP + H2O <=> Adenosine + Orthophosphate (R00183, EC 3.1.3.5). Catalysed by 5'/3'-nucleotidase: L2BCAN1_00223.
Step 4: Adenosine => Inosine. Adenosine + H2O <=> Inosine + Ammonia (R01560, EC 3.5.4.4). Catalysed by purine-nucleoside/S-methyl-5'-thioadenosine phosphorylase / adenosine deaminase: L2BCAN1_00058.
Step 5: Inosine <=> Hypoxanthine. Inosine + Orthophosphate <=> Hypoxanthine + alpha-D-Ribose 1-phosphate (R01863, EC 2.4.2.1). Catalysed by purine-nucleoside/S-methyl-5'-thioadenosine phosphorylase / adenosine deaminase: L2BCAN1_00058.
Step 6: Hypoxanthine => Xanthine. Reaction R01768 or R01769. No gene is listed for this step.
Step 7: Xanthine => Urate. Reaction R02103 or R02107. No gene is listed for this step.

[Adenine ribonucleotide biosynthesis, IMP => ADP,ATP (module M00049, partly present)]
Step 1: IMP => N6-(1,2-Dicarboxyethyl)-AMP. Reaction R01135. No gene is listed for this step.
Step 2: N6-(1,2-Dicarboxyethyl)-AMP => AMP. Reaction R01083. No gene is listed for this step.
Step 3: AMP <=> ADP. ATP + AMP <=> 2 ADP (R00127, EC 2.7.4.3). Catalysed by adenylate kinase: L2BCAN1_00131.
Step 4: ADP <=> ATP. ATP + NDP <=> ADP + Nucleoside triphosphate (R00331, EC 2.7.4.6). Catalysed by nucleoside-diphosphate kinase: L2BCAN1_00526.

[Guanine ribonucleotide biosynthesis, IMP => GDP,GTP (module M00050, partly present)]
Step 1: IMP => Xanthosine 5'-phosphate. Reaction R01130. No gene is listed for this step.
Step 2: Xanthosine 5'-phosphate => GMP. Reaction R01230 or R01231. No gene is listed for this step.
Step 3: GMP <=> GDP. ATP + GMP <=> ADP + GDP (R00332, EC 2.7.4.8). Catalysed by guanylate kinase: L2BCAN1_00032.
Step 4: GDP <=> GTP. ATP + GDP <=> ADP + GTP (R00330, EC 2.7.4.6). Catalysed by nucleoside-diphosphate kinase: L2BCAN1_00526.

[Guanine ribonucleotide degradation, GMP => Urate (module M00959, partly present)]
Step 1: GMP => Guanosine. GMP + H2O <=> Guanosine + Orthophosphate (R01227, EC 3.1.3.5). Catalysed by 5'/3'-nucleotidase: L2BCAN1_00223.
Step 2: Guanosine <=> Guanine. Guanosine + Orthophosphate <=> Guanine + alpha-D-Ribose 1-phosphate (R02147, EC 2.4.2.1). Catalysed by purine-nucleoside/S-methyl-5'-thioadenosine phosphorylase / adenosine deaminase: L2BCAN1_00058.
Step 3: Guanine => Xanthine. Reaction R01676. No gene is listed for this step.
Step 4: Xanthine => Urate. Reaction R02103 or R02107. No gene is listed for this step.

[Further reactions]
  AMP => Adenine. AMP + H2O <=> Adenine + D-Ribose 5-phosphate (R00182, EC 3.2.2.4). Catalysed by AMP nucleosidase: L2BCAN1_00800.
  dGMP => Deoxyguanosine. dGMP + H2O <=> Deoxyguanosine + Orthophosphate (R01968, EC 3.1.3.5). Catalysed by 5'/3'-nucleotidase: L2BCAN1_00223.
  dGMP <=> dGDP. ATP + dGMP <=> ADP + dGDP (R02090, EC 2.7.4.8). Catalysed by guanylate kinase: L2BCAN1_00032.
  UMP => Uridine. UMP + H2O <=> Uridine + Orthophosphate (R00963, EC 3.1.3.5). Catalysed by 5'/3'-nucleotidase: L2BCAN1_00223.
  CMP => Cytidine. CMP + H2O <=> Cytidine + Orthophosphate (R00511, EC 3.1.3.5). Catalysed by 5'/3'-nucleotidase: L2BCAN1_00223.
  CMP <=> CDP. ATP + CMP <=> ADP + CDP (R00512, EC 2.7.4.25). Catalysed by CMP/dCMP kinase: L2BCAN1_00472.
  dUMP => dUDP. ATP + dUMP <=> ADP + dUDP (R02098, EC 2.7.4.9). Catalysed by dTMP kinase: L2BCAN1_00190.
  dUMP => Deoxyuridine. dUMP + H2O <=> Deoxyuridine + Orthophosphate (R02102, EC 3.1.3.5). Catalysed by 5'/3'-nucleotidase: L2BCAN1_00223.
  dCMP => Deoxycytidine. dCMP + H2O <=> Deoxycytidine + Orthophosphate (R01664, EC 3.1.3.5). Catalysed by 5'/3'-nucleotidase: L2BCAN1_00223.
  dCMP <=> dCDP. ATP + dCMP <=> ADP + dCDP (R01665, EC 2.7.4.25). Catalysed by CMP/dCMP kinase: L2BCAN1_00472.
  dCTP => dUTP. dCTP + H2O <=> dUTP + Ammonia (R02325, EC 3.5.4.13). Catalysed by dCTP deaminase: L2BCAN1_00041.
  dTMP => Thymidine. dTMP + H2O <=> Thymidine + Orthophosphate (R01569, EC 3.1.3.5). Catalysed by 5'/3'-nucleotidase: L2BCAN1_00223.
  dTTP => dTMP. dTTP + H2O <=> dTMP + Diphosphate (R11323, EC 3.6.1.-). Catalysed by nucleoside triphosphate pyrophosphatase: L2BCAN1_00362.
  Adenosine <=> Adenine. Adenosine + Orthophosphate <=> Adenine + alpha-D-Ribose 1-phosphate (R01561, EC 2.4.2.1). Catalysed by purine-nucleoside/S-methyl-5'-thioadenosine phosphorylase / adenosine deaminase: L2BCAN1_00058.
  Xanthosine 5'-phosphate => Xanthosine. Xanthosine 5'-phosphate + H2O <=> Xanthosine + Orthophosphate (R02719, EC 3.1.3.5). Catalysed by 5'/3'-nucleotidase: L2BCAN1_00223.
  UTP => UMP. UTP + H2O <=> UMP + Diphosphate (R00662, EC 3.6.1.-). Catalysed by nucleoside triphosphate pyrophosphatase: L2BCAN1_00362.
  CTP => CMP. CTP + H2O <=> CMP + Diphosphate (R00515, EC 3.6.1.-). Catalysed by nucleoside triphosphate pyrophosphatase: L2BCAN1_00362.
  XTP => Xanthosine 5'-phosphate. XTP + H2O <=> Xanthosine 5'-phosphate + Diphosphate (R02720, EC 3.6.1.66). Catalysed by XTP/dITP diphosphohydrolase: L2BCAN1_00636.
  dIDP <=> dITP. ATP + dIDP <=> ADP + dITP (R03530, EC 2.7.4.6). Catalysed by nucleoside-diphosphate kinase: L2BCAN1_00526.
  dITP => 2'-Deoxyinosine 5'-phosphate. dITP + H2O <=> 2'-Deoxyinosine 5'-phosphate + Diphosphate (R03531, EC 3.6.1.66). Catalysed by XTP/dITP diphosphohydrolase: L2BCAN1_00636.
  2'-Deoxyinosine 5'-phosphate => Deoxyinosine. 2'-Deoxyinosine 5'-phosphate + H2O <=> Deoxyinosine + Orthophosphate (R12958, EC 3.1.3.5). Catalysed by 5'/3'-nucleotidase: L2BCAN1_00223.
  IDP <=> ITP. ATP + IDP <=> ADP + ITP (R00722, EC 2.7.4.6). Catalysed by nucleoside-diphosphate kinase: L2BCAN1_00526.
  dAMP <=> dADP. ATP + dAMP <=> ADP + dADP (R01547, EC 2.7.4.3). Catalysed by adenylate kinase: L2BCAN1_00131.
  dAMP => Deoxyadenosine. dAMP + H2O <=> Deoxyadenosine + Orthophosphate (R02088, EC 3.1.3.5). Catalysed by 5'/3'-nucleotidase: L2BCAN1_00223.

[Modules complete in this genome]
  Pyrimidine ribonucleotide biosynthesis, UMP => UDP/UTP,CDP/CTP (M00052)
  Deoxyribonucleotide biosynthesis, ADP/GDP/CDP/UDP => dATP/dGTP/dCTP/dUTP (M00053)
